Cardiolipin Biosynthesis CL(a-13:0/i-17:0/i-14:0/a-15:0)[rac] (SMP0520510, PW547991)

Organism: Mus musculus
Category: Metabolite Pathway / Metabolic
Propagated by homology from PW470464

Summary:
Cardiolipin (CL) is an important component of the inner mitochondrial membrane where it constitutes about 20% of the total lipid composition. It is essential for the optimal function of numerous enzymes that are involved in mitochondrial energy metabolism (Wikipedia). Cardiolipin biosynthesis occurs mainly in the mitochondria, but there also exists an alternative synthesis route for CDP-diacylglycerol that takes place in the endoplasmic reticulum. This second route may supplement this pathway. All membrane-localized enzymes are coloured dark green in the image. First, dihydroxyacetone phosphate (or glycerone phosphate) from glycolysis is used by the cytosolic enzyme glycerol-3-phosphate dehydrogenase [NAD(+)] to synthesize sn-glycerol 3-phosphate. Second, the mitochondrial outer membrane enzyme glycerol-3-phosphate acyltransferase esterifies an acyl-group to the sn-1 position of sn-glycerol 3-phosphate to form 1-acyl-sn-glycerol 3-phosphate (lysophosphatidic acid or LPA). Third, the enzyme 1-acyl-sn-glycerol-3-phosphate acyltransferase converts LPA into phosphatidic acid (PA or 1,2-diacyl-sn-glycerol 3-phosphate) by esterifying an acyl-group to the sn-2 position of the glycerol backbone. PA is then transferred to the inner mitochondrial membrane to continue cardiolipin synthesis. Fourth, magnesium-dependent phosphatidate cytidylyltransferase catalyzes the conversion of PA into CDP-diacylglycerol. Fifth, CDP-diacylglycerol--glycerol-3-phosphate 3-phosphatidyltransferase synthesizes phosphatidylglycerophosphate (PGP). Sixth, phosphatidylglycerophosphatase and protein-tyrosine phosphatase dephosphorylates PGP to form phosphatidylglycerol (PG). Last, cardiolipin synthase catalyzes the synthesis of cardiolipin by transferring a phosphatidyl group from a second CDP-diacylglycerol to PG. It requires a divalent metal cation cofactor.

Proteins:
Glycerol-3-phosphate dehydrogenase [NAD(+)], cytoplasmic (Gpd1, P13707); Glycerol-3-phosphate dehydrogenase [NAD(+)], cytoplasmic (Gpd1, Q5DTS5); 1-Acyl-sn-glycerol-3-phosphate acyltransferase epsilon (Agpat5, Q9D1E8); 1-acyl-sn-glycerol-3-phosphate acyltransferase epsilon (Agpat5, Q8CGN6); Phosphatidate cytidylyltransferase 2 (Cds2, Q99L43); Phosphatidate cytidylyltransferase 2 (Cds2, Q6NSU1); CDP-diacylglycerol--glycerol-3-phosphate 3-phosphatidyltransferase, mitochondrial (Pgs1, Q8BHF7); CDP-diacylglycerol--glycerol-3-phosphate 3-phosphatidyltransferase, mitochondrial (Pgs1, Q8R4R7); Phosphatidylglycerophosphatase and protein-tyrosine phosphatase 1 (Ptpmt1, Q66GT5); Phosphatidylglycerophosphatase and protein-tyrosine phosphatase 1 (Ptpmt1, Q9D622); Glycerol-3-phosphate acyltransferase; Cardiolipin synthase

Genes in the diagram:
Gpam, Crls1

Metabolites:
Anteisotridecanoyl-CoA; CDP-DG(a-13:0/i-17:0); CDP-DG(i-14:0/a-15:0); Coenzyme A; Cytidine monophosphate; Cytidine triphosphate; Dihydroxyacetone phosphate; Glycerol 3-phosphate; Hydrogen Ion; Isoheptadecanoyl-CoA; LysoPA(a-13:0/0:0); NAD; NADH; PA(a-13:0/i-17:0); PG(16:0/16:0); PGP(a-13:0/i-17:0); Phosphate; Pyrophosphate; Water

Reactions among these elements:
1. Dihydroxyacetone phosphate + NADH => Glycerol 3-phosphate + NAD; catalysed by Glycerol-3-phosphate dehydrogenase [NAD(+)], cytoplasmic (Gpd1)
2. Anteisotridecanoyl-CoA + Glycerol 3-phosphate => Coenzyme A + LysoPA(a-13:0/0:0); catalysed by Glycerol-3-phosphate acyltransferase
3. LysoPA(a-13:0/0:0) + Isoheptadecanoyl-CoA => PA(a-13:0/i-17:0) + Coenzyme A; catalysed by 1-Acyl-sn-glycerol-3-phosphate acyltransferase epsilon
4. Cytidine triphosphate + PA(a-13:0/i-17:0) => Pyrophosphate + CDP-DG(a-13:0/i-17:0); catalysed by Phosphatidate cytidylyltransferase 2
5. CDP-DG(a-13:0/i-17:0) + Glycerol 3-phosphate => PGP(a-13:0/i-17:0) + Cytidine monophosphate; catalysed by CDP-diacylglycerol--glycerol-3-phosphate 3-phosphatidyltransferase, mitochondrial

References:
PMID 3027100, PMID 3755721, PMID 3015943, PMID 1721057, PMID 16682971, PMID 16141072